Tyrosine, Tryptophan, and Phenylalanine Metabolism in an organism or community that the file does not name
Subsystem of target_model_Cluster36_t1pks_otherks (kaist-sbml/gem), a genome-scale metabolic model of an organism or community that the file does not name. It holds 28 reactions and 31 genes.

1. 3-deoxy-D-arabino-heptulosonate 7-phosphate synthetase, EC 2.5.1.54
   Phosphoenolpyruvate + H2O + D-Erythrose 4-phosphate => 2-Dehydro-3-deoxy-D-arabino-heptonate 7-phosphate + Phosphate  (cytoplasm)
   Genes: SAP1_RS31420

2. 3-dehydroquinate synthase, EC 4.2.3.4
   2-Dehydro-3-deoxy-D-arabino-heptonate 7-phosphate => 3-Dehydroquinate + Phosphate  (cytoplasm)
   Genes: SAP1_RS35330

3. 3-dehydroquinate dehydratase, irreversible, EC 4.2.1.10
   3-Dehydroquinate => 3-Dehydroshikimate + H2O  (cytoplasm)
   Genes: SAP1_RS32400

4. shikimate dehydrogenase, EC 1.1.1.25, 1.1.1.282
   Nicotinamide adenine dinucleotide phosphate - reduced + H+ + 3-Dehydroshikimate <=> Shikimate + Nicotinamide adenine dinucleotide phosphate  (cytoplasm)
   Genes: SAP1_RS35315

5. shikimate kinase, EC 2.7.1.71
   Shikimate + ATP => Shikimate 5-phosphate + ADP + H+  (cytoplasm)
   Genes: SAP1_RS35325

6. 3-phosphoshikimate 1-carboxyvinyltransferase, EC 2.5.1.19
   Phosphoenolpyruvate + Shikimate 5-phosphate <=> 5-O-(1-Carboxyvinyl)-3-phosphoshikimate + Phosphate  (cytoplasm)
   Genes: SAP1_RS15845

7. chorismate synthase, EC 4.2.3.5
   5-O-(1-Carboxyvinyl)-3-phosphoshikimate => Phosphate + chorismate  (cytoplasm)
   Genes: SAP1_RS35320

8. anthranilate synthase, EC 4.1.3.27
   chorismate + L-Glutamine => H+ + Anthranilate + Pyruvate + L-Glutamate  (cytoplasm)
   Genes: (SAP1_RS22490 and SAP1_RS06405 and SAP1_RS31860 and SAP1_RS35055 and SAP1_RS06405) or SAP1_RS31860 or SAP1_RS35055 or SAP1_RS06405

9. anthranilate phosphoribosyltransferase, EC 2.4.2.18
   5-Phospho-alpha-D-ribose 1-diphosphate + Anthranilate => Diphosphate + N-(5-Phospho-D-ribosyl)anthranilate  (cytoplasm)
   Genes: SAP1_RS31270

10. phosphoribosylanthranilate isomerase (irreversible), EC 5.3.1.24
   N-(5-Phospho-D-ribosyl)anthranilate => 1-(2-Carboxyphenylamino)-1-deoxy-D-ribulose 5-phosphate  (cytoplasm)
   Genes: SAP1_RS31795

11. indole-3-glycerol-phosphate synthase, EC 4.1.1.48
   H+ + 1-(2-Carboxyphenylamino)-1-deoxy-D-ribulose 5-phosphate => C'-(3-Indolyl)-glycerol 3-phosphate + CO2 + H2O  (cytoplasm)
   Genes: SAP1_RS31880

12. tryptophan synthase (indoleglycerol phosphate), EC 4.2.1.20
   C'-(3-Indolyl)-glycerol 3-phosphate + L-Serine => L-Tryptophan + H2O + Glyceraldehyde 3-phosphate  (cytoplasm)
   Genes: SAP1_RS31895 and SAP1_RS31890

13. L-Tryptophan:oxygen 2,3-oxidoreductase (decyclizing), EC 1.13.11.11, 1.13.11.52
   L-Tryptophan + O2 => L-Formylkynurenine  (cytoplasm)
   Genes: SAP1_RS23460

14. N-Formyl-L-kynurenine amidohydrolase, EC 3.5.1.9
   L-Formylkynurenine + H2O => H+ + Formate + L-Kynurenine  (cytoplasm)
   Genes: SAP1_RS23485

15. kynureninase, EC 3.7.1.3
   L-Kynurenine + H2O => L-Alanine + Anthranilate + H+  (cytoplasm)
   Genes: SAP1_RS23465

16. L-Formylkynurenine hydrolase, EC 3.7.1.3
   L-Formylkynurenine + H2O => H+ + L-Alanine + N-Formylanthranilate  (cytoplasm)
   Genes: SAP1_RS23465

17. N-Formylanthranilate amidohydrolase
   N-Formylanthranilate + H2O => Formate + Anthranilate + H+  (cytoplasm)
   Genes: SAP1_RS23485

18. tryptophan synthase (indoleglycerol phosphate), EC 4.1.2.8, 4.2.1.20
   C'-(3-Indolyl)-glycerol 3-phosphate => Glyceraldehyde 3-phosphate + Indole  (cytoplasm)
   Genes: SAP1_RS31895 and SAP1_RS31890

19. tryptophan synthase (indole), EC 4.2.1.122, 4.2.1.20
   L-Serine + Indole => L-Tryptophan + H2O  (cytoplasm)
   Genes: SAP1_RS31895 and SAP1_RS31890

20. phenylalanine transaminase, EC 2.6.1.1, 2.6.1.5, 2.6.1.57
   L-Phenylalanine + 2-Oxoglutarate <=> Phenylpyruvate + L-Glutamate  (cytoplasm)
   Genes: SAP1_RS33020 or SAP1_RS07370 or SAP1_RS22110 or SAP1_RS31775 or SAP1_RS23410 or SAP1_RS25410

21. tyrosine transaminase, EC 2.6.1.1, 2.6.1.5, 2.6.1.57
   2-Oxoglutarate + L-Tyrosine <=> 3-(4-Hydroxyphenyl)pyruvate + L-Glutamate  (cytoplasm)
   Genes: SAP1_RS33020 or SAP1_RS07370 or SAP1_RS22110 or SAP1_RS31775 or SAP1_RS23410 or SAP1_RS25410

22. 4-Hydroxyphenylpyruvate:oxygen oxidoreductase, EC 1.13.11.27
   O2 + 3-(4-Hydroxyphenyl)pyruvate => CO2 + Homogentisate  (cytoplasm)
   Genes: SAP1_RS26640

23. Homogentisate:oxygen 1,2-oxidoreductase (decyclizing), EC 1.13.11.5
   O2 + Homogentisate => 4-Maleylacetoacetate + H+  (cytoplasm)
   Genes: SAP1_RS33940

24. chorismate mutase, EC 5.4.99.5
   chorismate => Prephenate  (cytoplasm)
   Genes: SAP1_RS32050

25. prephenate dehydrogenase, EC 1.3.1.12
   Prephenate + Nicotinamide adenine dinucleotide => Nicotinamide adenine dinucleotide - reduced + CO2 + 3-(4-Hydroxyphenyl)pyruvate  (cytoplasm)
   Genes: SAP1_RS33620

26. prephenate dehydratase, EC 4.2.1.51, 4.2.1.91
   H+ + Prephenate => CO2 + H2O + Phenylpyruvate  (cytoplasm)
   Genes: SAP1_RS22015

27. fumarylacetoacetase, EC 3.7.1.2
   H2O + 4-Fumarylacetoacetate => Acetoacetate + Fumarate + H+  (cytoplasm)
   Genes: SAP1_RS25150

28. 3-Hydroxy-L-kynurenine hydrolase, EC 3.7.1.3
   3-Hydroxy-L-kynurenine + H2O => L-Alanine + 3-Hydroxyanthranilate  (cytoplasm)
   Genes: SAP1_RS23465